A KEGG organism pathway
Organism: Leishmania sp. Ghana 2012 LV757 (Eukaryotes > Protists > Euglenozoa > Kinetoplasts) (part 2 of 2)
The steps and any description are KEGG's general ones. This genome's genes are matched to them by orthology.

Further reactions:
  L-Proline <=> (S)-1-Pyrroline-5-carboxylate. L-Proline + NADP+ <=> (S)-1-Pyrroline-5-carboxylate + NADPH + H+ (R01251, EC 1.5.1.2). Catalysed by pyrroline-5-carboxylate reductase: GH5_07910.
  L-Proline <=> (S)-1-Pyrroline-5-carboxylate. L-Proline + Quinone <=> (S)-1-Pyrroline-5-carboxylate + Hydroquinone (R01253, EC 1.5.5.2). Catalysed by proline dehydrogenase: GH5_05166 (94180568).
  ATP + Glycerol <=> ADP + sn-Glycerol 3-phosphate (R00847, EC 2.7.1.30). Catalysed by glycerol kinase: GH5_01092 (94176710).
  ATP + Glycerone <=> ADP + Glycerone phosphate (R01011, EC 2.7.1.29). Catalysed by triose/dihydroxyacetone kinase / FAD-AMP lyase (cyclizing): GH5_06909 (94182188).
  Links 1-Acylglycerol and Glycerol. 1-Acylglycerol + H2O <=> Glycerol + Fatty acid (R01351, EC 3.1.1.23). Catalysed by acylglycerol lipase: GH5_01448 (94177044).
  Links D-Glyceraldehyde and D-Glycerate. D-Glyceraldehyde + NAD+ + H2O <=> D-Glycerate + NADH + H+ (R01752, EC 1.2.1.3). Catalysed by aldehyde dehydrogenase (NAD+): GH5_04328.
  1,2-Diacyl-sn-glycerol <=> Phosphatidate. Phosphatidate + H2O <=> 1,2-Diacyl-sn-glycerol + Orthophosphate (R02239, EC 3.1.3.4). Catalysed by phosphatidate phosphatase LPIN: GH5_08132 (94183345).
  Phosphatidylserine <=> Phosphatidylethanolamine. Phosphatidylserine <=> Phosphatidylethanolamine + CO2 (R02055, EC 4.1.1.65). Catalysed by phosphatidylserine decarboxylase: GH5_01263 (94176870).
  Phosphatidate <=> CDP-diacylglycerol. CTP + Phosphatidate <=> Diphosphate + CDP-diacylglycerol (R01799, EC 2.7.7.41). Catalysed by phosphatidate cytidylyltransferase: GH5_05167 (94180569).
  1,2-Diacyl-sn-glycerol <=> Phosphatidate. ATP + 1,2-Diacyl-sn-glycerol <=> ADP + Phosphatidate (R02240, EC 2.7.1.107). Catalysed by diacylglycerol kinase (ATP): GH5_01341 (94176946).
  Links 1,2-Diacyl-sn-glycerol and Triacylglycerol. Phospholipid + 1,2-Diacyl-sn-glycerol <=> Lysophospholipid + Triacylglycerol (R05333, EC 2.3.1.158). Catalysed by phospholipid:diacylglycerol acyltransferase: GH5_07289 (94182546).
  Phosphatidylethanolamine <=> 1,2-Diacyl-sn-glycerol. Phosphatidylethanolamine + H2O <=> 1,2-Diacyl-sn-glycerol + Ethanolamine phosphate (R02052, EC 3.1.4.62). Catalysed by sphingomyelin synthase / ceramide phosphoethanolamine synthase / phosphatidylethanolamine phospholipase C: GH5_01300 (94176906).
  Phosphatidylethanolamine <=> Phosphatidyl-N-methylethanolamine. S-Adenosyl-L-methionine + Phosphatidylethanolamine <=> S-Adenosyl-L-homocysteine + Phosphatidyl-N-methylethanolamine (R02056, EC 2.1.1.17). Catalysed by phosphatidylethanolamine/phosphatidyl-N-methylethanolamine N-methyltransferase: GH5_01577 (94177159); phosphatidylethanolamine N-methyltransferase: GH5_01712 (94177281), GH5_01730 (94177296).
  Phosphatidyl-N-methylethanolamine <=> Phosphatidyl-N-dimethylethanolamine. S-Adenosyl-L-methionine + Phosphatidyl-N-methylethanolamine <=> S-Adenosyl-L-homocysteine + Phosphatidyl-N-dimethylethanolamine (R03424, EC 2.1.1.71). Catalysed by phosphatidylethanolamine/phosphatidyl-N-methylethanolamine N-methyltransferase: GH5_01577.
  Phosphatidyl-N-dimethylethanolamine <=> Phosphatidylcholine. S-Adenosyl-L-methionine + Phosphatidyl-N-dimethylethanolamine <=> S-Adenosyl-L-homocysteine + Phosphatidylcholine (R01320, EC 2.1.1.71). Catalysed by phosphatidylethanolamine/phosphatidyl-N-methylethanolamine N-methyltransferase: GH5_01577.
  Phosphatidylethanolamine <=> 1,2-Diacyl-sn-glycerol. CDP-ethanolamine + 1,2-Diacyl-sn-glycerol <=> CMP + Phosphatidylethanolamine (R02057, EC 2.7.8.1). Catalysed by ethanolaminephosphotransferase: GH5_00636 (94176274).
  ADP <=> ATP. ATP + NDP <=> ADP + Nucleoside triphosphate (R00331, EC 2.7.4.6). Catalysed by nucleoside-diphosphate kinase: GH5_01188 (94176796), GH5_02014 (94177563), GH5_03273 (94178761), GH5_03274 (94178762).
  L-Glutamate 5-semialdehyde <=> L-Glutamyl 5-phosphate. L-Glutamate 5-semialdehyde + Orthophosphate + NADP+ <=> L-Glutamyl 5-phosphate + NADPH + H+ (R03313, EC 1.2.1.41). Catalysed by glutamate-5-semialdehyde dehydrogenase: GH5_03299 (94178787).
  L-Ornithine <=> Putrescine. L-Ornithine <=> Putrescine + CO2 (R00670, EC 4.1.1.17). Catalysed by ornithine decarboxylase: GH5_08314 (94183520).
  S-Adenosylmethioninamine + Putrescine <=> Spermidine. S-Adenosylmethioninamine + Putrescine <=> 5'-Methylthioadenosine + Spermidine (R01920, EC 2.5.1.16). Catalysed by spermidine synthase: GH5_07681 (94182911).
  sn-Glycerol 3-phosphate <=> Glycerone phosphate. sn-Glycerol 3-phosphate + NAD+ <=> Glycerone phosphate + NADH + H+ (R00842, EC 1.1.1.8). Catalysed by glycerol-3-phosphate dehydrogenase (NAD+): GH5_06917 (94182194).
  sn-Glycerol 3-phosphate <=> Glycerone phosphate. sn-Glycerol 3-phosphate + FAD <=> Glycerone phosphate + FADH2 (R00848, EC 1.1.5.3). Catalysed by glycerol-3-phosphate dehydrogenase: GH5_03884 (94179341), GH5_05957 (94181304).
  sn-Glycerol 3-phosphate <=> 1-Acyl-sn-glycerol 3-phosphate. sn-Glycerol 3-phosphate + Acyl-CoA <=> 1-Acyl-sn-glycerol 3-phosphate + CoA (R00851, EC 2.3.1.15). Catalysed by glycerol-3-phosphate O-acyltransferase / dihydroxyacetone phosphate acyltransferase: GH5_08187 (94183398).
  D-Ribulose 5-phosphate <=> D-Xylulose 5-phosphate (R01529, EC 5.1.3.1). Catalysed by ribulose-phosphate 3-epimerase: GH5_01159 (94176772), GH5_02364 (94177881).
  3-Methoxy-4-hydroxy-5-polyprenylbenzoate <=> 2-Polyprenyl-6-methoxyphenol. 3-Methoxy-4-hydroxy-5-polyprenylbenzoate <=> 2-Polyprenyl-6-methoxyphenol + CO2 (R08772, EC 4.1.1.130). Catalysed by 4-hydroxy-3-methoxy-5-polyprenylbenzoate decarboxylase: GH5_07327 (94182583).
  2-Polyprenyl-6-methoxy-1,4-benzoquinone <=> 2-Polyprenyl-3-methyl-6-methoxy-1,4-benzoquinone. 2-Polyprenyl-6-methoxy-1,4-benzoquinone + S-Adenosyl-L-methionine <=> 2-Polyprenyl-3-methyl-6-methoxy-1,4-benzoquinone + S-Adenosyl-L-homocysteine (R08774). Catalysed by 2-methoxy-6-polyprenyl-1,4-benzoquinol methylase: GH5_00582.
  2-Polyprenyl-3-methyl-6-methoxy-1,4-benzoquinone <=> 2-Polyprenyl-3-methyl-5-hydroxy-6-methoxy-1,4-benzoquinone. 2-Polyprenyl-3-methyl-6-methoxy-1,4-benzoquinone + NADH + Oxygen <=> 2-Polyprenyl-3-methyl-5-hydroxy-6-methoxy-1,4-benzoquinone + NAD+ + H2O (R13408, EC 1.14.13.253). Catalysed by 3-demethoxyubiquinone 3-hydroxylase (NADH): GH5_03806 (94179267).
  D-Fructose 6-phosphate <=> D-Fructose 1,6-bisphosphate. ATP + D-Fructose 6-phosphate <=> ADP + D-Fructose 1,6-bisphosphate (R00756, EC 2.7.1.11). Catalysed by 6-phosphofructokinase 1: GH5_03821 (94179281).
  D-Fructose 1,6-bisphosphate <=> Glycerone phosphate + D-Glyceraldehyde 3-phosphate (R01068, EC 4.1.2.13). Catalysed by fructose-bisphosphate aldolase, class I: GH5_00134 (94175789).
  D-Glyceraldehyde 3-phosphate <=> Glycerone phosphate (R01015, EC 5.3.1.1). Catalysed by triosephosphate isomerase (TIM): GH5_04837 (94180252).
  D-Glyceraldehyde 3-phosphate <=> 3-Phospho-D-glyceroyl phosphate. D-Glyceraldehyde 3-phosphate + Orthophosphate + NAD+ <=> 3-Phospho-D-glyceroyl phosphate + NADH + H+ (R01061, EC 1.2.1.12). Catalysed by glyceraldehyde 3-phosphate dehydrogenase (phosphorylating): GH5_00253 (94175903), GH5_01278 (94176884), GH5_02860 (94178361), GH5_02861 (94178362), GH5_02862 (94178363), GH5_02863 (94178364), GH5_02864 (94178365), GH5_02865 (94178366).
  D-Glyceraldehyde 3-phosphate + D-Fructose 6-phosphate <=> D-Erythrose 4-phosphate + D-Xylulose 5-phosphate. D-Fructose 6-phosphate + D-Glyceraldehyde 3-phosphate <=> D-Erythrose 4-phosphate + D-Xylulose 5-phosphate (R01067, EC 2.2.1.1). Catalysed by transketolase: GH5_04968 (94180379).
  D-Glyceraldehyde 3-phosphate + Sedoheptulose 7-phosphate <=> D-Xylulose 5-phosphate + D-Ribose 5-phosphate. Sedoheptulose 7-phosphate + D-Glyceraldehyde 3-phosphate <=> D-Ribose 5-phosphate + D-Xylulose 5-phosphate (R01641, EC 2.2.1.1). Catalysed by transketolase: GH5_04968.
  D-Ribose 5-phosphate <=> 5-Phospho-alpha-D-ribose 1-diphosphate. ATP + D-Ribose 5-phosphate <=> AMP + 5-Phospho-alpha-D-ribose 1-diphosphate (R01049, EC 2.7.6.1). Catalysed by ribose-phosphate pyrophosphokinase: GH5_00586 (94176225), GH5_02405 (94177921), GH5_07555 (94182796), GH5_07594 (94182834).
  D-Ribose 5-phosphate <=> D-Ribulose 5-phosphate (R01056, EC 5.3.1.6). Catalysed by ribose 5-phosphate isomerase B: GH5_04079 (94179531).
  D-Glyceraldehyde 3-phosphate + Sedoheptulose 7-phosphate <=> D-Erythrose 4-phosphate + D-Fructose 6-phosphate. Sedoheptulose 7-phosphate + D-Glyceraldehyde 3-phosphate <=> D-Erythrose 4-phosphate + D-Fructose 6-phosphate (R08575, EC 2.2.1.2). Catalysed by transaldolase: GH5_06164 (94181495).
  D-Fructose 6-phosphate <=> D-Fructose 1,6-bisphosphate. D-Fructose 1,6-bisphosphate + H2O <=> D-Fructose 6-phosphate + Orthophosphate (R00762, EC 3.1.3.11). Catalysed by fructose-1,6-bisphosphatase I: GH5_07740 (94182967).
  2-Oxoadipate <=> Glutaryl-CoA. 2-Oxoadipate + CoA + NAD+ <=> Glutaryl-CoA + CO2 + NADH + H+ (R01933, EC 1.2.1.-). Catalysed by dihydrolipoyl dehydrogenase: GH5_01626, GH5_01643, GH5_01656, GH5_03317, GH5_03755; 2-oxoglutarate dehydrogenase E2 component (dihydrolipoamide succinyltransferase): GH5_04135.
  S-Adenosyl-L-methionine <=> S-Adenosylmethioninamine. S-Adenosyl-L-methionine + H+ <=> S-Adenosylmethioninamine + CO2 (R00178, EC 4.1.1.50). Catalysed by S-adenosylmethionine decarboxylase: GH5_02880 (94178381).
  L-Arginine <=> Urea + L-Ornithine. L-Arginine + H2O <=> L-Ornithine + Urea (R00551, EC 3.5.3.1). Catalysed by arginase: GH5_00918 (94176540).
  Propanoyl-CoA <=> (S)-Methylmalonyl-CoA. ATP + Propanoyl-CoA + HCO3- <=> ADP + Orthophosphate + (S)-Methylmalonyl-CoA (R01859, EC 6.4.1.3). Catalysed by propionyl-CoA carboxylase alpha subunit: GH5_08468 (94183669); propionyl-CoA carboxylase beta subunit: GH5_03910 (94179366).
  Isocitrate <=> Oxalosuccinate. Isocitrate + NADP+ <=> Oxalosuccinate + NADPH + H+ (R01899, EC 1.1.1.42). Catalysed by isocitrate dehydrogenase: GH5_02472 (94177982), GH5_06901 (94182181).
  Oxalosuccinate <=> 2-Oxoglutarate. Oxalosuccinate <=> 2-Oxoglutarate + CO2 (R00268, EC 1.1.1.42). Catalysed by isocitrate dehydrogenase: GH5_02472, GH5_06901.
  (S)-Malate <=> Fumarate. (S)-Malate <=> Fumarate + H2O (R01082, EC 4.2.1.2). Catalysed by fumarate hydratase, class I: GH5_03768 (94179231), GH5_04778 (94180199).
  D-Glucose 1-phosphate <=> alpha-D-Glucose 6-phosphate (R00959, EC 5.4.2.2). Catalysed by phosphoglucomutase: GH5_02095 (94177641), GH5_05749 (94181104).
  alpha-D-Glucose 6-phosphate <=> beta-D-Glucose 6-phosphate (R02739, EC 5.1.3.15). Catalysed by glucose-6-phosphate 1-epimerase: GH5_02054 (94177601).
  beta-D-Glucose 6-phosphate <=> D-Glucono-1,5-lactone 6-phosphate. beta-D-Glucose 6-phosphate + NADP+ <=> D-Glucono-1,5-lactone 6-phosphate + NADPH + H+ (R02736, EC 1.1.1.363, 1.1.1.49). Catalysed by glucose-6-phosphate 1-dehydrogenase: GH5_01752 (94177315).
  D-Glucono-1,5-lactone 6-phosphate <=> 6-Phospho-D-gluconate. D-Glucono-1,5-lactone 6-phosphate + H2O <=> 6-Phospho-D-gluconate (R02035, EC 3.1.1.31). Catalysed by 6-phosphogluconolactonase: GH5_05303 (94180683).
  6-Phospho-D-gluconate <=> D-Ribulose 5-phosphate. 6-Phospho-D-gluconate + NADP+ <=> D-Ribulose 5-phosphate + CO2 + NADPH + H+ (R01528, EC 1.1.1.44). Catalysed by 6-phosphogluconate dehydrogenase: GH5_01122 (94176737).
  6-Phospho-D-gluconate <=> D-Ribulose 5-phosphate. 6-Phospho-D-gluconate + NAD+ <=> D-Ribulose 5-phosphate + CO2 + NADH + H+ (R10221, EC 1.1.1.343). Catalysed by 6-phosphogluconate dehydrogenase: GH5_01122.
  beta-D-Glucose 6-phosphate <=> D-Glucono-1,5-lactone 6-phosphate. beta-D-Glucose 6-phosphate + NAD+ <=> D-Glucono-1,5-lactone 6-phosphate + NADH + H+ (R10907, EC 1.1.1.363). Catalysed by glucose-6-phosphate 1-dehydrogenase: GH5_01752.
  D-Glucose 1-phosphate <=> D-Glucose 6-phosphate (R08639, EC 5.4.2.2). Catalysed by phosphoglucomutase: GH5_02095, GH5_05749.
  D-Glucose 6-phosphate <=> D-Glucose. ATP + D-Glucose <=> ADP + D-Glucose 6-phosphate (R00299, EC 2.7.1.2). Catalysed by glucokinase: GH5_00248 (94175898), GH5_00249 (94175899).
  D-Glucose 6-phosphate <=> 1D-myo-Inositol 3-phosphate (R07324, EC 5.5.1.4). Catalysed by myo-inositol-1-phosphate synthase: GH5_05659 (94181017).
  1D-myo-Inositol 3-phosphate <=> myo-Inositol. 1D-myo-Inositol 3-phosphate + H2O <=> myo-Inositol + Orthophosphate (R01187, EC 3.1.3.25). Catalysed by myo-inositol-1(or 4)-monophosphatase: GH5_06858 (94182139).
  Succinate <=> Succinyl-CoA. GTP + Succinate + CoA <=> GDP + Orthophosphate + Succinyl-CoA (R00432, EC 6.2.1.4). Catalysed by succinyl-CoA synthetase alpha subunit: GH5_04436 (94179871), GH5_04437 (94179872); succinyl-CoA synthetase beta subunit: GH5_00322 (94175970).
  Succinate <=> Succinyl-CoA. ITP + Succinate + CoA <=> IDP + Orthophosphate + Succinyl-CoA (R00727, EC 6.2.1.4). Catalysed by succinyl-CoA synthetase alpha subunit: GH5_04436, GH5_04437; succinyl-CoA synthetase beta subunit: GH5_00322.
  Succinate <=> Fumarate. Quinone + Succinate <=> Hydroquinone + Fumarate (R02164, EC 1.3.5.1). Catalysed by succinate dehydrogenase (ubiquinone) flavoprotein subunit: GH5_04923 (94180335).
  L-Threonine <=> Glycine. L-Threonine <=> Glycine + Acetaldehyde (R00751, EC 4.1.2.48). Catalysed by threonine aldolase: GH5_08513 (94183711).
  L-Threonine <=> 2-Oxobutanoate. L-Threonine <=> 2-Oxobutanoate + Ammonia (R00996, EC 4.3.1.19). Catalysed by threonine dehydratase: GH5_07600.
  Fe-coproporphyrin III <=> Coproporphyrin III. Fe-coproporphyrin III + 2 H+ <=> Coproporphyrin III + Fe2+ (R11329, EC 4.99.1.9). Catalysed by protoporphyrin/coproporphyrin ferrochelatase: GH5_06869.
  Aminofructose 6-phosphate <=> Iminoerythrose 4-phosphate. Aminofructose 6-phosphate + D-Ribose 5-phosphate <=> Iminoerythrose 4-phosphate + Sedoheptulose 7-phosphate (R06590, EC 2.2.1.1). Catalysed by transketolase: GH5_04968.
  AMP <=> ADP. ATP + AMP <=> 2 ADP (R00127, EC 2.7.4.3). Catalysed by adenylate kinase: GH5_00142 (94175796), GH5_01757 (94177320), GH5_01758 (94177321), GH5_04462 (94179896), GH5_05827 (94181181), GH5_07720 (94182947); adenylate kinase: GH5_02744 (94178248).
  AMP <=> IMP. AMP + H2O <=> IMP + Ammonia (R00181, EC 3.5.4.6). Catalysed by AMP deaminase: GH5_01282 (94176888), GH5_03232 (94178722).
  IMP <=> Xanthosine 5'-phosphate. IMP + NAD+ + H2O <=> Xanthosine 5'-phosphate + NADH + H+ (R01130, EC 1.1.1.205). Catalysed by IMP dehydrogenase: GH5_07490 (94182738).
  Xanthosine 5'-phosphate <=> Xanthine. Xanthosine 5'-phosphate + Diphosphate <=> Xanthine + 5-Phospho-alpha-D-ribose 1-diphosphate (R02142, EC 2.4.2.8). Catalysed by hypoxanthine phosphoribosyltransferase: GH5_05779 (94181134).
  Xanthosine <=> Xanthine. Xanthosine + H2O <=> Xanthine + D-Ribose (R02143, EC 3.2.2.1). Catalysed by purine nucleosidase: GH5_03851 (94179308).
  L-Asparagine <=> L-Aspartate. ATP + L-Aspartate + Ammonia <=> AMP + Diphosphate + L-Asparagine (R00483, EC 6.3.1.1). Catalysed by aspartate--ammonia ligase: GH5_05081 (94180489).
  L-Asparagine <=> L-Aspartate. L-Asparagine + H2O <=> L-Aspartate + Ammonia (R00485, EC 3.5.1.1). Catalysed by L-asparaginase: GH5_00487 (94176128), GH5_06302 (94181619).
  N-Acetylornithine <=> L-Ornithine. N-Acetylornithine + H2O <=> Acetate + L-Ornithine (R00669, EC 3.5.1.16). Catalysed by acetylornithine deacetylase: GH5_06460 (94181763).
  L-Leucine <=> 4-Methyl-2-oxopentanoate. L-Leucine + 2-Oxoglutarate <=> 4-Methyl-2-oxopentanoate + L-Glutamate (R01090, EC 2.6.1.42). Catalysed by branched-chain amino acid aminotransferase: GH5_04684.
  Butanoyl-CoA <=> Crotonoyl-CoA. Butanoyl-CoA + FAD <=> FADH2 + Crotonoyl-CoA (R01175, EC 1.3.8.7). Catalysed by acyl-CoA dehydrogenase: GH5_08137 (94183350); short-chain 2-methylacyl-CoA dehydrogenase: GH5_01053 (94176672).
  alpha-D-Glucose <=> beta-D-Glucose (R01602, EC 5.1.3.3). Catalysed by aldose 1-epimerase: GH5_00867 (94176495), GH5_00868 (94176496), GH5_05362 (94180737).
  beta-D-Glucose <=> beta-D-Glucose 6-phosphate. ATP + beta-D-Glucose <=> ADP + beta-D-Glucose 6-phosphate (R01600, EC 2.7.1.2). Catalysed by glucokinase: GH5_00248, GH5_00249.
  alpha-D-Glucose <=> alpha-D-Glucose 6-phosphate. ATP + alpha-D-Glucose <=> ADP + alpha-D-Glucose 6-phosphate (R01786, EC 2.7.1.2). Catalysed by glucokinase: GH5_00248, GH5_00249.
  (S)-3-Hydroxybutanoyl-CoA <=> Acetoacetyl-CoA. (S)-3-Hydroxybutanoyl-CoA + NAD+ <=> Acetoacetyl-CoA + NADH + H+ (R01975, EC 1.1.1.35). Catalysed by 3-hydroxyacyl-CoA dehydrogenase: GH5_00122 (94175777).
  Long-chain acyl-CoA <=> Long-chain alcohol. Long-chain acyl-CoA + 2 NADPH + 2 H+ <=> Long-chain alcohol + 2 NADP+ + CoA (R10104, EC 1.2.1.84). Catalysed by alcohol-forming fatty acyl-CoA reductase: GH5_04924 (94180336).
  (S)-3-Hydroxybutanoyl-CoA <=> Crotonoyl-CoA. (S)-3-Hydroxybutanoyl-CoA <=> Crotonoyl-CoA + H2O (R03026, EC 4.2.1.17). Catalysed by enoyl-CoA hydratase: GH5_03802 (94179263).
  (S)-2-Methylbutanoyl-CoA <=> 2-Methylbut-2-enoyl-CoA. (S)-2-Methylbutanoyl-CoA + Acceptor <=> 2-Methylbut-2-enoyl-CoA + Reduced acceptor (R03172, EC 1.3.8.5, 1.3.8.7). Catalysed by acyl-CoA dehydrogenase: GH5_08137; short-chain 2-methylacyl-CoA dehydrogenase: GH5_01053.
  Links (S)-2-Methylbutanoyl-CoA and CoA. (S)-2-Methylbutanoyl-CoA + Enzyme N6-(dihydrolipoyl)lysine <=> CoA + [Dihydrolipoyllysine-residue (2-methylpropanoyl)transferase] S-(2-methylbutanoyl)dihydrolipoyllysine (R03174, EC 2.3.1.168). Catalysed by 2-oxoisovalerate dehydrogenase E2 component (dihydrolipoyl transacylase): GH5_07930 (94183152).
  1-(5'-Phosphoribosyl)-5-amino-4-(N-succinocarboxamide)-imidazole <=> 1-(5'-Phosphoribosyl)-5-amino-4-imidazolecarboxamide. 1-(5'-Phosphoribosyl)-5-amino-4-(N-succinocarboxamide)-imidazole <=> Fumarate + 1-(5'-Phosphoribosyl)-5-amino-4-imidazolecarboxamide (R04559, EC 4.3.2.2). Catalysed by adenylosuccinate lyase: GH5_07669 (94182900).
  (2S,3S)-3-Hydroxy-2-methylbutanoyl-CoA <=> 2-Methylacetoacetyl-CoA. (2S,3S)-3-Hydroxy-2-methylbutanoyl-CoA + NAD+ <=> 2-Methylacetoacetyl-CoA + NADH + H+ (R04203, EC 1.1.1.35). Catalysed by 3-hydroxyacyl-CoA dehydrogenase: GH5_00122.
  (2S,3S)-3-Hydroxy-2-methylbutanoyl-CoA <=> 2-Methylbut-2-enoyl-CoA. (2S,3S)-3-Hydroxy-2-methylbutanoyl-CoA <=> 2-Methylbut-2-enoyl-CoA + H2O (R04204, EC 4.2.1.17). Catalysed by enoyl-CoA hydratase: GH5_03802.
  Lathosterol <=> 7-Dehydrocholesterol. Lathosterol + 2 Ferrocytochrome b5 + Oxygen + 2 H+ <=> 7-Dehydrocholesterol + 2 Ferricytochrome b5 + 2 H2O (R07215, EC 1.14.19.20). Catalysed by Delta7-sterol 5-desaturase: GH5_05474.
  Very-long-chain (3R)-3-hydroxyacyl-CoA <=> Very-long-chain 3-oxoacyl-CoA. Very-long-chain (3R)-3-hydroxyacyl-CoA + NADP+ <=> Very-long-chain 3-oxoacyl-CoA + NADPH + H+ (R10826, EC 1.1.1.330). Catalysed by 17beta-estradiol 17-dehydrogenase / very-long-chain 3-oxoacyl-CoA reductase: GH5_01745 (94177308).
  Very-long-chain (3R)-3-hydroxyacyl-CoA <=> Very-long-chain trans-2,3-dehydroacyl-CoA. Very-long-chain (3R)-3-hydroxyacyl-CoA <=> Very-long-chain trans-2,3-dehydroacyl-CoA + H2O (R10827, EC 4.2.1.134). Catalysed by very-long-chain (3R)-3-hydroxyacyl-CoA dehydratase: GH5_07940 (94183162).
  Very-long-chain trans-2,3-dehydroacyl-CoA <=> Very-long-chain acyl-CoA. Very-long-chain acyl-CoA + NADP+ <=> Very-long-chain trans-2,3-dehydroacyl-CoA + NADPH + H+ (R10828, EC 1.3.1.93). Catalysed by very-long-chain enoyl-CoA reductase: GH5_04399 (94179836).
  UDP-glucose <=> D-Glucose 1-phosphate. UTP + D-Glucose 1-phosphate <=> Diphosphate + UDP-glucose (R00289, EC 2.7.7.64, 2.7.7.9). Catalysed by UTP--glucose-1-phosphate uridylyltransferase: GH5_07115 (94182379); UDP-sugar pyrophosphorylase: GH5_06833 (94182114).
  Sucrose <=> D-Fructose. Sucrose + H2O <=> D-Fructose + D-Glucose (R00801, EC 3.2.1.26). Catalysed by beta-fructofuranosidase: GH5_04722 (94180144).
  (S)-3-Methyl-2-oxopentanoic acid + Enzyme N6-(lipoyl)lysine <=> [Dihydrolipoyllysine-residue (2-methylpropanoyl)transferase] S-(2-methylbutanoyl)dihydrolipoyllysine + CO2 (R04225, EC 1.2.4.4). Catalysed by 2-oxoisovalerate dehydrogenase E1 component subunit alpha: GH5_05846 (94181200); 2-oxoisovalerate dehydrogenase E1 component subunit beta: GH5_00773 (94176409).
  Episterol + 2 Ferrocytochrome b5 + Oxygen + 2 H+ <=> 5,7,24(28)-Ergostatrienol + 2 Ferricytochrome b5 + 2 H2O (R07505). Catalysed by Delta7-sterol 5-desaturase: GH5_05474.
  Enzyme N6-(dihydrolipoyl)lysine + NAD+ <=> Enzyme N6-(lipoyl)lysine + NADH + H+ (R07618, EC 1.8.1.4). Catalysed by dihydrolipoyl dehydrogenase: GH5_01626, GH5_01643, GH5_01656, GH5_03317, GH5_03755.

Other genes on the map:
  GH5_06664 (94181956): pyruvate, orthophosphate dikinase [K01006; EC 2.7.9.1]

Name of this pathway: Biosynthesis of secondary metabolites - Leishmania sp. Ghana 2012 LV757
KEGG pathway leis01110

Modules complete in this genome:
  Cysteine biosynthesis, serine => cysteine (M00021)
